1750.7 (emmamglass/ProbioticsAndWomensHealth): genome-scale metabolic model of Arachnia propionica
File 1750.7.sbml in the GitHub repository emmamglass/ProbioticsAndWomensHealth.

The model has 1184 reactions, 1276 metabolites and 945 genes. Metabolites by compartment: cytosol 1226, extracellular 50.
The model file names no subsystems; reactions are grouped by the subsystem or pathway that their identifiers have in BiGG, VMH, KEGG or MetaCyc, so a group may be only a fragment of its pathway.

Subsystems (reactions, genes):
- Reactions with no subsystem: 92, 112
- Purine metabolism: 73, 79
- Pyrimidine metabolism: 62, 50
- Exchange and demand reactions: 51, 0
- Porphyrin and chlorophyll metabolism: 47, 61
- Transport: 43, 0
- Fatty acid biosynthesis: 42, 19
- Glycolysis / Gluconeogenesis: 28, 54
- Arginine and proline metabolism: 26, 29
- Glycine, serine and threonine metabolism: 26, 38
- Cysteine and methionine metabolism: 24, 25
- Metabolism of xenobiotics by cytochrome P450: 21, 6
- Galactose metabolism: 20, 16
- Nicotinate and nicotinamide metabolism: 20, 27
- Ubiquinone and other terpenoid-quinone biosynthesis: 19, 23
- Valine, leucine and isoleucine degradation: 19, 16
- Phenylalanine, tyrosine and tryptophan biosynthesis: 18, 22
- Fructose and mannose metabolism: 18, 32
- Alanine, aspartate and glutamate metabolism: 18, 24
- Valine, leucine and isoleucine biosynthesis: 17, 10
- Pentose phosphate pathway: 16, 29
- Terpenoid backbone biosynthesis: 15, 14
- Phenylalanine metabolism: 15, 22
- Starch and sucrose metabolism: 15, 26
- Amino sugar and nucleotide sugar metabolism: 15, 18
- Glycerophospholipid metabolism: 15, 19
- One carbon pool by folate: 15, 12
- Fatty acid elongation: 14, 4
- Pantothenate and CoA biosynthesis: 13, 15
- Histidine metabolism: 13, 15
- Folate biosynthesis: 13, 15
- Lysine biosynthesis: 12, 21
- Citrate cycle (TCA cycle): 12, 18
- Vitamin B6 metabolism: 12, 7
- Pentose and glucuronate interconversions: 12, 14
- Tyrosine metabolism: 11, 7
- Pyruvate metabolism: 11, 18
- Drug metabolism - other enzymes: 11, 11
- Inositol phosphate metabolism: 10, 18
- Thiamine metabolism: 10, 12
- Tryptophan metabolism: 8, 7
- Glycerolipid metabolism: 8, 13
- Methane metabolism: 8, 15
- Propanoate metabolism: 8, 17
- Glyoxylate and dicarboxylate metabolism: 8, 20
- Drug metabolism - cytochrome P450: 7, 6
- Biosynthesis of 12-, 14- and 16-membered macrolides: 7, 3
- Selenocompound metabolism: 6, 13
- Riboflavin metabolism: 6, 7
- Fatty Acid Degradation: 6, 7
- Peptidoglycan biosynthesis: 6, 8
- Glucosinolate biosynthesis: 6, 1
- Streptomycin biosynthesis: 5, 16
- Aminobenzoate degradation: 5, 7
- Glutathione metabolism: 5, 5
- beta-Alanine metabolism: 5, 5
- Nitrogen metabolism: 5, 12
- Chlorocyclohexane and chlorobenzene degradation: 5, 2
- Biotin metabolism: 5, 8
- Lysine degradation: 5, 3
- Benzoate degradation: 4, 10
- Sulfur metabolism: 4, 6
- Taurine and hypotaurine metabolism: 4, 5
- Butanoate metabolism: 4, 4
- Sphingolipid metabolism: 4, 5
- D-Arginine and D-ornithine metabolism: 4, 4
- D-Alanine metabolism: 3, 7
- D-Glutamine and D-glutamate metabolism: 3, 5
- Chloroalkane and chloroalkene degradation: 3, 8
- phytyl diphosphate biosynthesis: 3, 1
- Lipoic acid metabolism: 3, 2
- Limonene and pinene degradation: 3, 3
- Nitrotoluene degradation: 3, 2
- Biosynthesis of type II polyketide products: 3, 3
- fatty acid beta-oxidation II (peroxisome): 3, 1
- Styrene degradation: 2, 4
- Xylene degradation: 2, 2
- Phenylpropanoid biosynthesis: 2, 7
- molybdenum cofactor biosynthesis: 2, 8
- Ascorbate and aldarate metabolism: 2, 5
- Naphthalene degradation: 2, 4
- Cyanoamino acid metabolism: 2, 4
- Phosphonate and phosphinate metabolism: 2, 2
- N-Glycan biosynthesis: 2, 5
- Fluorobenzoate degradation: 2, 2
- Toluene degradation: 2, 2
- Carbon fixation in photosynthetic organisms: 2, 5
- Caprolactam degradation: 2, 3
- Aminoacyl-tRNA biosynthesis: 2, 3
- Lipopolysaccharide biosynthesis: 2, 2
- Penicillin and cephalosporin biosynthesis: 2, 2
- superpathway of cytosolic glycolysis (plants), pyruvate dehydrogenase and TCA cycle: 1, 7
- cyanate degradation: 1, 1
- Retinol metabolism: 1, 4
- Butirosin and neomycin biosynthesis: 1, 1
- pyruvate fermentation to acetate and lactate I: 1, 11
- Biosynthesis of ansamycins: 1, 2
- glycerol degradation V: 1, 6
- ribose phosphorylation: 1, 1
- lactose degradation II: 1, 2
- Biosynthesis of unsaturated fatty acids: 1, 2
- enterobacterial common antigen biosynthesis: 1, 2
- Ether lipid metabolism: 1, 1
- Tetracycline biosynthesis: 1, 1
- Puromycin biosynthesis: 1, 1
- Glycosphingolipid biosynthesis - ganglio series: 1, 1
- Steroid degradation: 1, 1
- Polyketide sugar unit biosynthesis: 1, 1
- Geraniol degradation: 1, 1
- unsaturated, even numbered fatty acid beta-oxidation: 1, 2
- methanol oxidation to carbon dioxide: 1, 2
- rebeccamycin biosynthesis: 1, 1
- Biosynthesis of vancomycin group antibiotics: 1, 1
- Synthesis and degradation of ketone bodies: 1, 1
- superpathway of seleno-compound metabolism: 1, 1
- Carbon fixation pathways in prokaryotes: 1, 1
- base-degraded thiamine salvage: 1, 1
- iron reduction and absorption: 1, 0
- L-methionine biosynthesis IV (archaea): 1, 0
- nitrate reduction I (denitrification): 1, 0
- superpathway of phospholipid biosynthesis I (bacteria): 1, 0
- L-lysine biosynthesis I: 1, 0
- nitrite-dependent anaerobic methane oxidation: 1, 0
- assimilatory sulfate reduction II: 1, 0

Biomass reaction Biomass Reaction: 0.4 Protein biosynthesis + 0.15 RNA transcription + 0.05 DNA replication + 0.05 Lipid + 0.2 Cofactor Pool + 20 H2O + 20 ATP => Biomass + 20 ADP + 20 Phosphate